zymosterol biosynthesis in an organism or community that the file does not name
Subsystem of bin_041 (David-Lee86/min-com-choc), a genome-scale metabolic model of an organism or community that the file does not name. It holds 8 reactions and 7 genes.

- lanosterol + 3 dioxygen + 3 a reduced [NADPH-hemoprotein reductase] -> 4,4-dimethyl-5-α-cholesta-8,14,24-trien-3-β-ol + formate + 3 an oxidized [NADPH-hemoprotein reductase] + 4 H2O + H+ in the cytosol. Lanosterol,NADPH:oxygen oxidoreductase (14-methyl cleaving), encoded by (bin_041_contig519_3790_4011_+) or (bin_041_contig519_4051_4395_+) or (bin_041_contig209_3704_3991_+) or (bin_041_contig519_3332_3715_+) or (bin_041_contig519_4457_4969_+) or (bin_041_contig836_1_711_+).
- 4,4-dimethyl-5-α-cholesta-8,14,24-trien-3-β-ol + NADPH + H+ -> 14-demethyllanosterol + NADP+ in the cytosol. 14-demethyllanosterol Δ14 reductase, encoded by bin_041_contig1262_1968_3293_-.
- 14-demethyllanosterol + 3 dioxygen + 6 a ferrocytochrome b5 + 5 H+ -> 4α-carboxy-4β-methyl-5α-cholesta-8,24-dien-3β-ol + 6 a ferricytochrome b5 + 4 H2O in the cytosol. RXN-13712, no gene assigned.
- 4α-carboxy-4β-methyl-5α-cholesta-8,24-dien-3β-ol + NAD(P)+ -> 3-dehydro-4-methylzymosterol + NAD(P)H + CO2 in the cytosol. rxn07325, no gene assigned.
- H+ + 3-dehydro-4-methylzymosterol + NADPH -> 4α-methyl-zymosterol + NADP+ in the cytosol. 4alpha-methylzymosterol:NADP+ 3-oxidoreductase, no gene assigned.
- 4α-methyl-zymosterol + 3 dioxygen + 6 a ferrocytochrome b5 + 5 H+ -> 4α-carboxy-5α-cholesta-8,24-dien-3β-ol + 6 a ferricytochrome b5 + 4 H2O in the cytosol. 4-methylsterol monooxygenase, no gene assigned.
- 4α-carboxy-5α-cholesta-8,24-dien-3β-ol + NAD(P)+ -> zymosterone + NAD(P)H + CO2 in the cytosol. RXN66-318, no gene assigned.
- H+ + zymosterone + NADPH -> zymosterol + NADP+ in the cytosol. zymosterol 3-dehydrogenase, no gene assigned.